iYL1228 strain model KP12783: Purine and Pyrimidine Biosynthesis
Organism: Klebsiella pneumoniae strain KP12783
24 reactions and 22 genes.

1. Phosphoribosylaminoimidazole carboxylase (mutase rxn) (AIRC3), EC 5.4.99.18
   5-amino-1-(5-phospho-D-ribosyl)imidazole-4-carboxylate <-> 5-phosphoribosyl-5-carboxyaminoimidazole  (cytosol)
   Genes: purE [KPN_00478]

2. Aspartate carbamoyltransferase (ASPCT), EC 2.1.3.2
   L-Aspartate + Carbamoyl phosphate -> N-Carbamoyl-L-aspartate + H+ + Phosphate  (cytosol)
   Genes: pyrB [KPN_04657] and pyrI [KPN_04656]

3. Dihydroorotase (DHORTS), EC 3.5.2.3
   (S)-Dihydroorotate + H2O <-> N-Carbamoyl-L-aspartate + H+  (cytosol)
   Genes: pyrC [KPN_01074]

4. CTP synthase (glutamine) (CTPS2), EC 6.3.4.2
   ATP C10H12N5O13P3 + L-Glutamine + H2O + UTP C9H11N2O15P3 -> ADP C10H12N5O10P2 + CTP C9H12N3O14P3 + L-Glutamate + 2 H+ + Phosphate  (cytosol)
   Genes: pyrG [KPN_03124]

5. Dihydoorotic acid dehydrogenase (quinone8) (DHORD2)
   (S)-Dihydroorotate + Ubiquinone-8 -> Orotate C5H3N2O4 + Ubiquinol-8  (cytosol)
   Genes: pyrD [KPN_00974]

6. Orotate phosphoribosyltransferase (ORPT), EC 2.4.2.10
   Orotidine 5'-phosphate + Diphosphate <-> Orotate C5H3N2O4 + 5-Phospho-alpha-D-ribose 1-diphosphate  (cytosol)
   Genes: pyrE [KPN_03983]

7. Glutamine phosphoribosyldiphosphate amidotransferase (GLUPRT), EC 2.4.2.14
   L-Glutamine + H2O + 5-Phospho-alpha-D-ribose 1-diphosphate -> L-Glutamate + Diphosphate + 5-Phospho-beta-D-ribosylamine  (cytosol)
   Genes: purF [KPN_02702]

8. Phosphoribosylglycinamide synthase (PRAGSr), EC 6.3.4.13
   ATP C10H12N5O13P3 + Glycine + 5-Phospho-beta-D-ribosylamine <-> ADP C10H12N5O10P2 + N1-(5-Phospho-D-ribosyl)glycinamide + H+ + Phosphate  (cytosol)
   Genes: purD [KPN_04387]

9. Phosphoribosylglycinamide formyltransferase (GARFT), EC 2.1.2.2
   10-Formyltetrahydrofolate + N1-(5-Phospho-D-ribosyl)glycinamide <-> N2-Formyl-N1-(5-phospho-D-ribosyl)glycinamide + H+ + 5,6,7,8-Tetrahydrofolate  (cytosol)
   Genes: purN [KPN_02825]

10. Phosphoribosylformylglycinamidine synthase (PRFGS), EC 6.3.5.3
   ATP C10H12N5O13P3 + N2-Formyl-N1-(5-phospho-D-ribosyl)glycinamide + L-Glutamine + H2O -> ADP C10H12N5O10P2 + 2-(Formamido)-N1-(5-phospho-D-ribosyl)acetamidine + L-Glutamate + H+ + Phosphate  (cytosol)
   Genes: purL [KPN_02882]

11. Phosphoribosylaminoimidazole synthase (PRAIS), EC 6.3.3.1
   ATP C10H12N5O13P3 + 2-(Formamido)-N1-(5-phospho-D-ribosyl)acetamidine -> ADP C10H12N5O10P2 + 5-amino-1-(5-phospho-D-ribosyl)imidazole + 2 H+ + Phosphate  (cytosol)
   Genes: purM [KPN_02824]

12. Phosphoribosylaminoimidazole carboxylase (AIRC2), EC 6.3.4.18
   5-amino-1-(5-phospho-D-ribosyl)imidazole + ATP C10H12N5O13P3 + Bicarbonate -> 5-phosphoribosyl-5-carboxyaminoimidazole + ADP C10H12N5O10P2 + H+ + Phosphate  (cytosol)
   Genes: purK [KPN_00477]

13. Phosphoribosylaminoimidazolecarboxamide formyltransferase (AICART), EC 2.1.2.3
   10-Formyltetrahydrofolate + 5-Amino-1-(5-Phospho-D-ribosyl)imidazole-4-carboxamide <-> 5-Formamido-1-(5-phospho-D-ribosyl)imidazole-4-carboxamide + 5,6,7,8-Tetrahydrofolate  (cytosol)
   Genes: purH [KPN_04388]

14. IMP cyclohydrolase (IMPC), EC 2.1.2.3, 3.5.4.10
   H2O + IMP C10H11N4O8P <-> 5-Formamido-1-(5-phospho-D-ribosyl)imidazole-4-carboxamide  (cytosol)
   Genes: purH [KPN_04388]

15. GAR transformylase-T (GART), EC 2.1.2, 2.1.2.-
   ATP C10H12N5O13P3 + Formate + N1-(5-Phospho-D-ribosyl)glycinamide -> ADP C10H12N5O10P2 + N2-Formyl-N1-(5-phospho-D-ribosyl)glycinamide + H+ + Phosphate  (cytosol)
   Genes: purT [KPN_02364]

16. Dihydroorotic acid (menaquinone-8) (DHORD5)
   (S)-Dihydroorotate + Menaquinone 8 -> Menaquinol 8 + Orotate C5H3N2O4  (cytosol)
   Genes: pyrD [KPN_00974]

17. Orotidine-5'-phosphate decarboxylase (OMPDC), EC 4.1.1.23
   H+ + Orotidine 5'-phosphate -> CO2 + UMP C9H11N2O9P  (cytosol)
   Genes: pyrF [KPN_01277]

18. Phosphoribosylaminoimidazolesuccinocarboxamide synthase (PRASCSi), EC 6.3.2.6
   5-amino-1-(5-phospho-D-ribosyl)imidazole-4-carboxylate + L-Aspartate + ATP C10H12N5O13P3 <-> (S)-2-[5-Amino-1-(5-phospho-D-ribosyl)imidazole-4-carboxamido]succinate + ADP C10H12N5O10P2 + H+ + Phosphate  (cytosol)
   Genes: purC [KPN_02810]

19. Adenylosuccinate lyase (ADSL2r), EC 4.3.2.2
   (S)-2-[5-Amino-1-(5-phospho-D-ribosyl)imidazole-4-carboxamido]succinate <-> 5-Amino-1-(5-Phospho-D-ribosyl)imidazole-4-carboxamide + Fumarate  (cytosol)
   Genes: purB [KPN_01139]

20. Adenylsuccinate lyase (ADSL1r), EC 4.3.2.2
   N6-(1,2-Dicarboxyethyl)-AMP <-> AMP C10H12N5O7P + Fumarate  (cytosol)
   Genes: purB [KPN_01139]

21. Adenylosuccinate synthase (ADSS), EC 6.3.4.4
   L-Aspartate + GTP C10H12N5O14P3 + IMP C10H11N4O8P -> N6-(1,2-Dicarboxyethyl)-AMP + GDP C10H12N5O11P2 + 2 H+ + Phosphate  (cytosol)
   Genes: purA [KPN_04576]

22. GMP reductase (GMPR), EC 1.7.1.7
   GMP C10H12N5O8P + 2 H+ + NADPH -> IMP C10H11N4O8P + NADP+ + Ammonium  (cytosol)
   Genes: guaC [KPN_00107]

23. IMP dehydrogenase (IMPD), EC 1.1.1.205
   H2O + IMP C10H11N4O8P + NAD+ -> H+ + NADH + Xanthosine 5'-phosphate  (cytosol)
   Genes: guaB [KPN_02834]

24. GMP synthase (GMPS2), EC 6.3.5.2
   ATP C10H12N5O13P3 + L-Glutamine + H2O + Xanthosine 5'-phosphate -> AMP C10H12N5O7P + L-Glutamate + GMP C10H12N5O8P + 2 H+ + Diphosphate  (cytosol)
   Genes: guaA [KPN_02833]

Genes: purB, purA, purH, purK, purE, pyrB, pyrI, pyrG, pyrD, pyrC, purN, purT, purF, guaC, guaA, guaB, pyrF, pyrE, purD, purM, purC, purL